Inositol phosphate metabolism in Saccharomyces cerevisiae S288C (part 2 of 2)
Subsystem of Model Exported from COBRA Toolbox (hongzhonglu/yeast_GEM_multi_omics_analysis), a genome-scale metabolic model of Saccharomyces cerevisiae S288C. It holds 168 reactions and 17 genes.

- 1-phosphatidyl-1D-myo-inositol 4,5-bisphosphate (1-18:0, 2-16:1) + H2O → 2 H+ + 1-phosphatidyl-1D-myo-inositol 4-phosphate (1-18:0, 2-16:1) + phosphate in the cytoplasm. PI 4,5-P2 phosphatase (1-18:0, 2-16:1), cell envelope, encoded by INP51 or INP52 or INP53. model.S(600,1868) curated (PR #222)
- 1-phosphatidyl-1D-myo-inositol 4-phosphate (1-18:0, 2-16:1) + H2O → 2 H+ + 1-phosphatidyl-1D-myo-inositol (1-18:0, 2-16:1) + phosphate in the cytoplasm. PI 4-P phosphatase (1-18:0, 2-16:1), cell envelope, encoded by INP52 or INP53. model.S(600,1820) curated (PR #222)
- H2O + 1-phosphatidyl-1D-myo-inositol 3,5-bisphosphate (1-18:1, 2-16:1) → 2 H+ + phosphate + 1-phosphatidyl-1D-myo-inositol 3-phosphate (1-18:1, 2-16:1) in the cytoplasm. PI 3,5-P2 phosphatase (1-18:1, 2-16:1), cell envelope, encoded by INP52 or INP53. model.S(600,1853) curated (PR #222)
- H2O + 1-phosphatidyl-1D-myo-inositol 3-phosphate (1-18:1, 2-16:1) → 2 H+ + 1-phosphatidyl-1D-myo-inositol (1-18:1, 2-16:1) + phosphate in the cytoplasm. PI 3-P phosphatase (1-18:1, 2-16:1), cell envelope, encoded by INP52 or INP53. model.S(600,1789) curated (PR #222)
- H+ + ATP + 1-phosphatidyl-1D-myo-inositol (1-18:1, 2-16:1) → ADP + 1-phosphatidyl-1D-myo-inositol 4-phosphate (1-18:1, 2-16:1) in the cytoplasm. phosphatidylinositol 4-kinase (1-18:1, 2-16:1), cell envelope, encoded by LSB6 or STT4. model.S(600,1507) curated (PR #222)
- H+ + ATP + 1-phosphatidyl-1D-myo-inositol 4-phosphate (1-18:1, 2-16:1) → ADP + 1-phosphatidyl-1D-myo-inositol 4,5-bisphosphate (1-18:1, 2-16:1) in the cytoplasm. PI 4-P 5-kinase (1-18:1, 2-16:1), cell envelope, encoded by MSS4. model.S(600,1555) curated (PR #222)
- 1-phosphatidyl-1D-myo-inositol 4,5-bisphosphate (1-18:1, 2-16:1) + H2O → 2 H+ + 1-phosphatidyl-1D-myo-inositol 4-phosphate (1-18:1, 2-16:1) + phosphate in the cytoplasm. PI 4,5-P2 phosphatase (1-18:1, 2-16:1), cell envelope, encoded by INP51 or INP52 or INP53. model.S(600,1869) curated (PR #222)
- 1-phosphatidyl-1D-myo-inositol 4-phosphate (1-18:1, 2-16:1) + H2O → 2 H+ + 1-phosphatidyl-1D-myo-inositol (1-18:1, 2-16:1) + phosphate in the cytoplasm. PI 4-P phosphatase (1-18:1, 2-16:1), cell envelope, encoded by INP52 or INP53. model.S(600,1821) curated (PR #222)
- H2O + 1-phosphatidyl-1D-myo-inositol 3,5-bisphosphate (1-16:0, 2-18:1) → 2 H+ + phosphate + 1-phosphatidyl-1D-myo-inositol 3-phosphate (1-16:0, 2-18:1) in the cytoplasm. PI 3,5-P2 phosphatase (1-16:0, 2-18:1), cell envelope, encoded by INP52 or INP53. model.S(600,1854) curated (PR #222)
- H2O + 1-phosphatidyl-1D-myo-inositol 3-phosphate (1-16:0, 2-18:1) → 2 H+ + 1-phosphatidyl-1D-myo-inositol (1-16:0, 2-18:1) + phosphate in the cytoplasm. PI 3-P phosphatase (1-16:0, 2-18:1), cell envelope, encoded by INP52 or INP53. model.S(600,1790) curated (PR #222)
- H+ + ATP + 1-phosphatidyl-1D-myo-inositol (1-16:0, 2-18:1) → ADP + 1-phosphatidyl-1D-myo-inositol 4-phosphate (1-16:0, 2-18:1) in the cytoplasm. phosphatidylinositol 4-kinase (1-16:0, 2-18:1), cell envelope, encoded by LSB6 or STT4. model.S(600,1508) curated (PR #222)
- H+ + ATP + 1-phosphatidyl-1D-myo-inositol 4-phosphate (1-16:0, 2-18:1) → ADP + 1-phosphatidyl-1D-myo-inositol 4,5-bisphosphate (1-16:0, 2-18:1) in the cytoplasm. PI 4-P 5-kinase (1-16:0, 2-18:1), cell envelope, encoded by MSS4. model.S(600,1556) curated (PR #222)
- 1-phosphatidyl-1D-myo-inositol 4,5-bisphosphate (1-16:0, 2-18:1) + H2O → 2 H+ + 1-phosphatidyl-1D-myo-inositol 4-phosphate (1-16:0, 2-18:1) + phosphate in the cytoplasm. PI 4,5-P2 phosphatase (1-16:0, 2-18:1), cell envelope, encoded by INP51 or INP52 or INP53. model.S(600,1870) curated (PR #222)
- 1-phosphatidyl-1D-myo-inositol 4-phosphate (1-16:0, 2-18:1) + H2O → 2 H+ + 1-phosphatidyl-1D-myo-inositol (1-16:0, 2-18:1) + phosphate in the cytoplasm. PI 4-P phosphatase (1-16:0, 2-18:1), cell envelope, encoded by INP52 or INP53. model.S(600,1822) curated (PR #222)
- H2O + 1-phosphatidyl-1D-myo-inositol 3,5-bisphosphate (1-16:1, 2-18:1) → 2 H+ + phosphate + 1-phosphatidyl-1D-myo-inositol 3-phosphate (1-16:1, 2-18:1) in the cytoplasm. PI 3,5-P2 phosphatase (1-16:1, 2-18:1), cell envelope, encoded by INP52 or INP53. model.S(600,1855) curated (PR #222)
- H2O + 1-phosphatidyl-1D-myo-inositol 3-phosphate (1-16:1, 2-18:1) → 2 H+ + 1-phosphatidyl-1D-myo-inositol (1-16:1, 2-18:1) + phosphate in the cytoplasm. PI 3-P phosphatase (1-16:1, 2-18:1), cell envelope, encoded by INP52 or INP53. model.S(600,1791) curated (PR #222)
- H+ + ATP + 1-phosphatidyl-1D-myo-inositol (1-16:1, 2-18:1) → ADP + 1-phosphatidyl-1D-myo-inositol 4-phosphate (1-16:1, 2-18:1) in the cytoplasm. phosphatidylinositol 4-kinase (1-16:1, 2-18:1), cell envelope, encoded by LSB6 or STT4. model.S(600,1509) curated (PR #222)
- H+ + ATP + 1-phosphatidyl-1D-myo-inositol 4-phosphate (1-16:1, 2-18:1) → ADP + 1-phosphatidyl-1D-myo-inositol 4,5-bisphosphate (1-16:1, 2-18:1) in the cytoplasm. PI 4-P 5-kinase (1-16:1, 2-18:1), cell envelope, encoded by MSS4. model.S(600,1557) curated (PR #222)
- 1-phosphatidyl-1D-myo-inositol 4,5-bisphosphate (1-16:1, 2-18:1) + H2O → 2 H+ + 1-phosphatidyl-1D-myo-inositol 4-phosphate (1-16:1, 2-18:1) + phosphate in the cytoplasm. PI 4,5-P2 phosphatase (1-16:1, 2-18:1), cell envelope, encoded by INP51 or INP52 or INP53. model.S(600,1871) curated (PR #222)
- 1-phosphatidyl-1D-myo-inositol 4-phosphate (1-16:1, 2-18:1) + H2O → 2 H+ + 1-phosphatidyl-1D-myo-inositol (1-16:1, 2-18:1) + phosphate in the cytoplasm. PI 4-P phosphatase (1-16:1, 2-18:1), cell envelope, encoded by INP52 or INP53. model.S(600,1823) curated (PR #222)
- H2O + 1-phosphatidyl-1D-myo-inositol 3,5-bisphosphate (1-18:0, 2-18:1) → 2 H+ + phosphate + 1-phosphatidyl-1D-myo-inositol 3-phosphate (1-18:0, 2-18:1) in the cytoplasm. PI 3,5-P2 phosphatase (1-18:0, 2-18:1), cell envelope, encoded by INP52 or INP53. model.S(600,1856) curated (PR #222)
- H2O + 1-phosphatidyl-1D-myo-inositol 3-phosphate (1-18:0, 2-18:1) → 2 H+ + 1-phosphatidyl-1D-myo-inositol (1-18:0, 2-18:1) + phosphate in the cytoplasm. PI 3-P phosphatase (1-18:0, 2-18:1), cell envelope, encoded by INP52 or INP53. model.S(600,1792) curated (PR #222)
- H+ + ATP + 1-phosphatidyl-1D-myo-inositol (1-18:0, 2-18:1) → ADP + 1-phosphatidyl-1D-myo-inositol 4-phosphate (1-18:0, 2-18:1) in the cytoplasm. phosphatidylinositol 4-kinase (1-18:0, 2-18:1), cell envelope, encoded by LSB6 or STT4. model.S(600,1510) curated (PR #222)
- H+ + ATP + 1-phosphatidyl-1D-myo-inositol 4-phosphate (1-18:0, 2-18:1) → ADP + 1-phosphatidyl-1D-myo-inositol 4,5-bisphosphate (1-18:0, 2-18:1) in the cytoplasm. PI 4-P 5-kinase (1-18:0, 2-18:1), cell envelope, encoded by MSS4. model.S(600,1558) curated (PR #222)
- 1-phosphatidyl-1D-myo-inositol 4,5-bisphosphate (1-18:0, 2-18:1) + H2O → 2 H+ + 1-phosphatidyl-1D-myo-inositol 4-phosphate (1-18:0, 2-18:1) + phosphate in the cytoplasm. PI 4,5-P2 phosphatase (1-18:0, 2-18:1), cell envelope, encoded by INP51 or INP52 or INP53. model.S(600,1872) curated (PR #222)
- 1-phosphatidyl-1D-myo-inositol 4-phosphate (1-18:0, 2-18:1) + H2O → 2 H+ + 1-phosphatidyl-1D-myo-inositol (1-18:0, 2-18:1) + phosphate in the cytoplasm. PI 4-P phosphatase (1-18:0, 2-18:1), cell envelope, encoded by INP52 or INP53. model.S(600,1824) curated (PR #222)
- H2O + 1-phosphatidyl-1D-myo-inositol 3,5-bisphosphate (1-18:1, 2-18:1) → 2 H+ + phosphate + 1-phosphatidyl-1D-myo-inositol 3-phosphate (1-18:1, 2-18:1) in the cytoplasm. PI 3,5-P2 phosphatase (1-18:1, 2-18:1), cell envelope, encoded by INP52 or INP53. model.S(600,1857) curated (PR #222)
- H2O + 1-phosphatidyl-1D-myo-inositol 3-phosphate (1-18:1, 2-18:1) → 2 H+ + 1-phosphatidyl-1D-myo-inositol (1-18:1, 2-18:1) + phosphate in the cytoplasm. PI 3-P phosphatase (1-18:1, 2-18:1), cell envelope, encoded by INP52 or INP53. model.S(600,1793) curated (PR #222)
- H+ + ATP + 1-phosphatidyl-1D-myo-inositol (1-18:1, 2-18:1) → ADP + 1-phosphatidyl-1D-myo-inositol 4-phosphate (1-18:1, 2-18:1) in the cytoplasm. phosphatidylinositol 4-kinase (1-18:1, 2-18:1), cell envelope, encoded by LSB6 or STT4. model.S(600,1511) curated (PR #222)
- H+ + ATP + 1-phosphatidyl-1D-myo-inositol 4-phosphate (1-18:1, 2-18:1) → ADP + 1-phosphatidyl-1D-myo-inositol 4,5-bisphosphate (1-18:1, 2-18:1) in the cytoplasm. PI 4-P 5-kinase (1-18:1, 2-18:1), cell envelope, encoded by MSS4. model.S(600,1559) curated (PR #222)
- 1-phosphatidyl-1D-myo-inositol 4,5-bisphosphate (1-18:1, 2-18:1) + H2O → 2 H+ + 1-phosphatidyl-1D-myo-inositol 4-phosphate (1-18:1, 2-18:1) + phosphate in the cytoplasm. PI 4,5-P2 phosphatase (1-18:1, 2-18:1), cell envelope, encoded by INP51 or INP52 or INP53. model.S(600,1873) curated (PR #222)
- 1-phosphatidyl-1D-myo-inositol 4-phosphate (1-18:1, 2-18:1) + H2O → 2 H+ + 1-phosphatidyl-1D-myo-inositol (1-18:1, 2-18:1) + phosphate in the cytoplasm. PI 4-P phosphatase (1-18:1, 2-18:1), cell envelope, encoded by INP52 or INP53. model.S(600,1825) curated (PR #222)
- H2O + 1-phosphatidyl-1D-myo-inositol 3,5-bisphosphate (1-16:0, 2-16:1) → 2 H+ + phosphate + 1-phosphatidyl-1D-myo-inositol 3-phosphate (1-16:0, 2-16:1) in the cytoplasm. PI 3,5-P2 phosphatase (1-16:0, 2-16:1), cytoplasm, encoded by INP52 or INP53. model.S(601,1858) curated (PR #222)
- H2O + 1-phosphatidyl-1D-myo-inositol 3-phosphate (1-16:0, 2-16:1) → 2 H+ + phosphate + 1-phosphatidyl-1D-myo-inositol (1-16:0, 2-16:1) in the cytoplasm. PI 3-P phosphatase (1-16:0, 2-16:1), cytoplasm, encoded by YMR1 or INP52 or INP53. model.S(601,1794) curated (PR #222)
- H2O + 1-phosphatidyl-1D-myo-inositol 3,5-bisphosphate (1-16:1, 2-16:1) → 2 H+ + phosphate + 1-phosphatidyl-1D-myo-inositol 3-phosphate (1-16:1, 2-16:1) in the cytoplasm. PI 3,5-P2 phosphatase (1-16:1, 2-16:1), cytoplasm, encoded by INP52 or INP53. model.S(601,1859) curated (PR #222)
- H2O + 1-phosphatidyl-1D-myo-inositol 3-phosphate (1-16:1, 2-16:1) → 2 H+ + phosphate + 1-phosphatidyl-1D-myo-inositol (1-16:1, 2-16:1) in the cytoplasm. PI 3-P phosphatase (1-16:1, 2-16:1), cytoplasm, encoded by YMR1 or INP52 or INP53. model.S(601,1795) curated (PR #222)
- H2O + 1-phosphatidyl-1D-myo-inositol 3,5-bisphosphate (1-18:0, 2-16:1) → 2 H+ + phosphate + 1-phosphatidyl-1D-myo-inositol 3-phosphate (1-18:0, 2-16:1) in the cytoplasm. PI 3,5-P2 phosphatase (1-18:0, 2-16:1), cytoplasm, encoded by INP52 or INP53. model.S(601,1860) curated (PR #222)
- H2O + 1-phosphatidyl-1D-myo-inositol 3-phosphate (1-18:0, 2-16:1) → 2 H+ + phosphate + 1-phosphatidyl-1D-myo-inositol (1-18:0, 2-16:1) in the cytoplasm. PI 3-P phosphatase (1-18:0, 2-16:1), cytoplasm, encoded by YMR1 or INP52 or INP53. model.S(601,1796) curated (PR #222)
- H2O + 1-phosphatidyl-1D-myo-inositol 3,5-bisphosphate (1-18:1, 2-16:1) → 2 H+ + phosphate + 1-phosphatidyl-1D-myo-inositol 3-phosphate (1-18:1, 2-16:1) in the cytoplasm. PI 3,5-P2 phosphatase (1-18:1, 2-16:1), cytoplasm, encoded by INP52 or INP53. model.S(601,1861) curated (PR #222)
- H2O + 1-phosphatidyl-1D-myo-inositol 3-phosphate (1-18:1, 2-16:1) → 2 H+ + phosphate + 1-phosphatidyl-1D-myo-inositol (1-18:1, 2-16:1) in the cytoplasm. PI 3-P phosphatase (1-18:1, 2-16:1), cytoplasm, encoded by YMR1 or INP52 or INP53. model.S(601,1797) curated (PR #222)
- H2O + 1-phosphatidyl-1D-myo-inositol 3,5-bisphosphate (1-16:0, 2-18:1) → 2 H+ + phosphate + 1-phosphatidyl-1D-myo-inositol 3-phosphate (1-16:0, 2-18:1) in the cytoplasm. PI 3,5-P2 phosphatase (1-16:0, 2-18:1), cytoplasm, encoded by INP52 or INP53. model.S(601,1862) curated (PR #222)
- H2O + 1-phosphatidyl-1D-myo-inositol 3-phosphate (1-16:0, 2-18:1) → 2 H+ + phosphate + 1-phosphatidyl-1D-myo-inositol (1-16:0, 2-18:1) in the cytoplasm. PI 3-P phosphatase (1-16:0, 2-18:1), cytoplasm, encoded by YMR1 or INP52 or INP53. model.S(601,1798) curated (PR #222)
- H2O + 1-phosphatidyl-1D-myo-inositol 3,5-bisphosphate (1-16:1, 2-18:1) → 2 H+ + phosphate + 1-phosphatidyl-1D-myo-inositol 3-phosphate (1-16:1, 2-18:1) in the cytoplasm. PI 3,5-P2 phosphatase (1-16:1, 2-18:1), cytoplasm, encoded by INP52 or INP53. model.S(601,1863) curated (PR #222)
- H2O + 1-phosphatidyl-1D-myo-inositol 3-phosphate (1-16:1, 2-18:1) → 2 H+ + phosphate + 1-phosphatidyl-1D-myo-inositol (1-16:1, 2-18:1) in the cytoplasm. PI 3-P phosphatase (1-16:1, 2-18:1), cytoplasm, encoded by YMR1 or INP52 or INP53. model.S(601,1799) curated (PR #222)
- H2O + 1-phosphatidyl-1D-myo-inositol 3,5-bisphosphate (1-18:0, 2-18:1) → 2 H+ + phosphate + 1-phosphatidyl-1D-myo-inositol 3-phosphate (1-18:0, 2-18:1) in the cytoplasm. PI 3,5-P2 phosphatase (1-18:0, 2-18:1), cytoplasm, encoded by INP52 or INP53. model.S(601,1864) curated (PR #222)
- H2O + 1-phosphatidyl-1D-myo-inositol 3-phosphate (1-18:0, 2-18:1) → 2 H+ + phosphate + 1-phosphatidyl-1D-myo-inositol (1-18:0, 2-18:1) in the cytoplasm. PI 3-P phosphatase (1-18:0, 2-18:1), cytoplasm, encoded by YMR1 or INP52 or INP53. model.S(601,1800) curated (PR #222)
- H2O + 1-phosphatidyl-1D-myo-inositol 3,5-bisphosphate (1-18:1, 2-18:1) → 2 H+ + phosphate + 1-phosphatidyl-1D-myo-inositol 3-phosphate (1-18:1, 2-18:1) in the cytoplasm. PI 3,5-P2 phosphatase (1-18:1, 2-18:1), cytoplasm, encoded by INP52 or INP53. model.S(601,1865) curated (PR #222)
- H2O + 1-phosphatidyl-1D-myo-inositol 3-phosphate (1-18:1, 2-18:1) → 2 H+ + phosphate + 1-phosphatidyl-1D-myo-inositol (1-18:1, 2-18:1) in the cytoplasm. PI 3-P phosphatase (1-18:1, 2-18:1), cytoplasm, encoded by YMR1 or INP52 or INP53. model.S(601,1801) curated (PR #222)
- H2O + 1-phosphatidyl-1D-myo-inositol 4,5-bisphosphate (1-16:0, 2-16:1) → 2 H+ + phosphate + 1-phosphatidyl-1D-myo-inositol 4-phosphate (1-16:0, 2-16:1) in the cytoplasm. PI 4,5-P2 phosphatase (1-16:0, 2-16:1), cytoplasm, encoded by INP51 or INP52 or INP53. model.S(601,1874) curated (PR #222)
- H2O + 1-phosphatidyl-1D-myo-inositol 4-phosphate (1-16:0, 2-16:1) → 2 H+ + phosphate + 1-phosphatidyl-1D-myo-inositol (1-16:0, 2-16:1) in the cytoplasm. PI 4-P phosphatase (1-16:0, 2-16:1), cytoplasm, encoded by INP52 or INP53. model.S(601,1826) curated (PR #222)
- H2O + 1-phosphatidyl-1D-myo-inositol 4,5-bisphosphate (1-16:1, 2-16:1) → 2 H+ + phosphate + 1-phosphatidyl-1D-myo-inositol 4-phosphate (1-16:1, 2-16:1) in the cytoplasm. PI 4,5-P2 phosphatase (1-16:1, 2-16:1), cytoplasm, encoded by INP51 or INP52 or INP53. model.S(601,1875) curated (PR #222)
- H2O + 1-phosphatidyl-1D-myo-inositol 4-phosphate (1-16:1, 2-16:1) → 2 H+ + phosphate + 1-phosphatidyl-1D-myo-inositol (1-16:1, 2-16:1) in the cytoplasm. PI 4-P phosphatase (1-16:1, 2-16:1), cytoplasm, encoded by INP52 or INP53. model.S(601,1827) curated (PR #222)
- H2O + 1-phosphatidyl-1D-myo-inositol 4,5-bisphosphate (1-18:0, 2-16:1) → 2 H+ + phosphate + 1-phosphatidyl-1D-myo-inositol 4-phosphate (1-18:0, 2-16:1) in the cytoplasm. PI 4,5-P2 phosphatase (1-18:0, 2-16:1), cytoplasm, encoded by INP51 or INP52 or INP53. model.S(601,1876) curated (PR #222)
- H2O + 1-phosphatidyl-1D-myo-inositol 4-phosphate (1-18:0, 2-16:1) → 2 H+ + phosphate + 1-phosphatidyl-1D-myo-inositol (1-18:0, 2-16:1) in the cytoplasm. PI 4-P phosphatase (1-18:0, 2-16:1), cytoplasm, encoded by INP52 or INP53. model.S(601,1828) curated (PR #222)
- H2O + 1-phosphatidyl-1D-myo-inositol 4,5-bisphosphate (1-18:1, 2-16:1) → 2 H+ + phosphate + 1-phosphatidyl-1D-myo-inositol 4-phosphate (1-18:1, 2-16:1) in the cytoplasm. PI 4,5-P2 phosphatase (1-18:1, 2-16:1), cytoplasm, encoded by INP51 or INP52 or INP53. model.S(601,1877) curated (PR #222)
- H2O + 1-phosphatidyl-1D-myo-inositol 4-phosphate (1-18:1, 2-16:1) → 2 H+ + phosphate + 1-phosphatidyl-1D-myo-inositol (1-18:1, 2-16:1) in the cytoplasm. PI 4-P phosphatase (1-18:1, 2-16:1), cytoplasm, encoded by INP52 or INP53. model.S(601,1829) curated (PR #222)
- H2O + 1-phosphatidyl-1D-myo-inositol 4,5-bisphosphate (1-16:0, 2-18:1) → 2 H+ + phosphate + 1-phosphatidyl-1D-myo-inositol 4-phosphate (1-16:0, 2-18:1) in the cytoplasm. PI 4,5-P2 phosphatase (1-16:0, 2-18:1), cytoplasm, encoded by INP51 or INP52 or INP53. model.S(601,1878) curated (PR #222)
- H2O + 1-phosphatidyl-1D-myo-inositol 4-phosphate (1-16:0, 2-18:1) → 2 H+ + phosphate + 1-phosphatidyl-1D-myo-inositol (1-16:0, 2-18:1) in the cytoplasm. PI 4-P phosphatase (1-16:0, 2-18:1), cytoplasm, encoded by INP52 or INP53. model.S(601,1830) curated (PR #222)
- H2O + 1-phosphatidyl-1D-myo-inositol 4,5-bisphosphate (1-16:1, 2-18:1) → 2 H+ + phosphate + 1-phosphatidyl-1D-myo-inositol 4-phosphate (1-16:1, 2-18:1) in the cytoplasm. PI 4,5-P2 phosphatase (1-16:1, 2-18:1), cytoplasm, encoded by INP51 or INP52 or INP53. model.S(601,1879) curated (PR #222)
- H2O + 1-phosphatidyl-1D-myo-inositol 4-phosphate (1-16:1, 2-18:1) → 2 H+ + phosphate + 1-phosphatidyl-1D-myo-inositol (1-16:1, 2-18:1) in the cytoplasm. PI 4-P phosphatase (1-16:1, 2-18:1), cytoplasm, encoded by INP52 or INP53. model.S(601,1831) curated (PR #222)
- H2O + 1-phosphatidyl-1D-myo-inositol 4,5-bisphosphate (1-18:0, 2-18:1) → 2 H+ + phosphate + 1-phosphatidyl-1D-myo-inositol 4-phosphate (1-18:0, 2-18:1) in the cytoplasm. PI 4,5-P2 phosphatase (1-18:0, 2-18:1), cytoplasm, encoded by INP51 or INP52 or INP53. model.S(601,1880) curated (PR #222)
- H2O + 1-phosphatidyl-1D-myo-inositol 4-phosphate (1-18:0, 2-18:1) → 2 H+ + phosphate + 1-phosphatidyl-1D-myo-inositol (1-18:0, 2-18:1) in the cytoplasm. PI 4-P phosphatase (1-18:0, 2-18:1), cytoplasm, encoded by INP52 or INP53. model.S(601,1832) curated (PR #222)
- H2O + 1-phosphatidyl-1D-myo-inositol 4,5-bisphosphate (1-18:1, 2-18:1) → 2 H+ + phosphate + 1-phosphatidyl-1D-myo-inositol 4-phosphate (1-18:1, 2-18:1) in the cytoplasm. PI 4,5-P2 phosphatase (1-18:1, 2-18:1), cytoplasm, encoded by INP51 or INP52 or INP53. model.S(601,1881) curated (PR #222)
- H2O + 1-phosphatidyl-1D-myo-inositol 4-phosphate (1-18:1, 2-18:1) → 2 H+ + phosphate + 1-phosphatidyl-1D-myo-inositol (1-18:1, 2-18:1) in the cytoplasm. PI 4-P phosphatase (1-18:1, 2-18:1), cytoplasm, encoded by INP52 or INP53. model.S(601,1833) curated (PR #222)
- H2O + 1-phosphatidyl-1D-myo-inositol 4,5-bisphosphate (1-16:0, 2-16:1) → 2 H+ + phosphate + 1-phosphatidyl-1D-myo-inositol 4-phosphate (1-16:0, 2-16:1) in the cytoplasm. PI 4,5-P2 phosphatase (1-16:0, 2-16:1), ER membrane, encoded by INP54. model.S(1281,1882) curated (PR #222)
- H2O + 1-phosphatidyl-1D-myo-inositol 4-phosphate (1-16:0, 2-16:1) → 2 H+ + phosphate + 1-phosphatidyl-1D-myo-inositol (1-16:0, 2-16:1) in the cytoplasm. PI 4-P phosphatase (1-16:0, 2-16:1), ER membrane, encoded by SAC1. model.S(1281,1834) curated (PR #222)
- H2O + 1-phosphatidyl-1D-myo-inositol 4,5-bisphosphate (1-16:1, 2-16:1) → 2 H+ + phosphate + 1-phosphatidyl-1D-myo-inositol 4-phosphate (1-16:1, 2-16:1) in the cytoplasm. PI 4,5-P2 phosphatase (1-16:1, 2-16:1), ER membrane, encoded by INP54. model.S(1281,1883) curated (PR #222)
- H2O + 1-phosphatidyl-1D-myo-inositol 4-phosphate (1-16:1, 2-16:1) → 2 H+ + phosphate + 1-phosphatidyl-1D-myo-inositol (1-16:1, 2-16:1) in the cytoplasm. PI 4-P phosphatase (1-16:1, 2-16:1), ER membrane, encoded by SAC1. model.S(1281,1835) curated (PR #222)
- H2O + 1-phosphatidyl-1D-myo-inositol 4,5-bisphosphate (1-18:0, 2-16:1) → 2 H+ + phosphate + 1-phosphatidyl-1D-myo-inositol 4-phosphate (1-18:0, 2-16:1) in the cytoplasm. PI 4,5-P2 phosphatase (1-18:0, 2-16:1), ER membrane, encoded by INP54. model.S(1281,1884) curated (PR #222)
- H2O + 1-phosphatidyl-1D-myo-inositol 4-phosphate (1-18:0, 2-16:1) → 2 H+ + phosphate + 1-phosphatidyl-1D-myo-inositol (1-18:0, 2-16:1) in the cytoplasm. PI 4-P phosphatase (1-18:0, 2-16:1), ER membrane, encoded by SAC1. model.S(1281,1836) curated (PR #222)
- H2O + 1-phosphatidyl-1D-myo-inositol 4,5-bisphosphate (1-18:1, 2-16:1) → 2 H+ + phosphate + 1-phosphatidyl-1D-myo-inositol 4-phosphate (1-18:1, 2-16:1) in the cytoplasm. PI 4,5-P2 phosphatase (1-18:1, 2-16:1), ER membrane, encoded by INP54. model.S(1281,1885) curated (PR #222)
- H2O + 1-phosphatidyl-1D-myo-inositol 4-phosphate (1-18:1, 2-16:1) → 2 H+ + phosphate + 1-phosphatidyl-1D-myo-inositol (1-18:1, 2-16:1) in the cytoplasm. PI 4-P phosphatase (1-18:1, 2-16:1), ER membrane, encoded by SAC1. model.S(1281,1837) curated (PR #222)
- H2O + 1-phosphatidyl-1D-myo-inositol 4,5-bisphosphate (1-16:0, 2-18:1) → 2 H+ + phosphate + 1-phosphatidyl-1D-myo-inositol 4-phosphate (1-16:0, 2-18:1) in the cytoplasm. PI 4,5-P2 phosphatase (1-16:0, 2-18:1), ER membrane, encoded by INP54. model.S(1281,1886) curated (PR #222)
- H2O + 1-phosphatidyl-1D-myo-inositol 4-phosphate (1-16:0, 2-18:1) → 2 H+ + phosphate + 1-phosphatidyl-1D-myo-inositol (1-16:0, 2-18:1) in the cytoplasm. PI 4-P phosphatase (1-16:0, 2-18:1), ER membrane, encoded by SAC1. model.S(1281,1838) curated (PR #222)
- H2O + 1-phosphatidyl-1D-myo-inositol 4,5-bisphosphate (1-16:1, 2-18:1) → 2 H+ + phosphate + 1-phosphatidyl-1D-myo-inositol 4-phosphate (1-16:1, 2-18:1) in the cytoplasm. PI 4,5-P2 phosphatase (1-16:1, 2-18:1), ER membrane, encoded by INP54. model.S(1281,1887) curated (PR #222)
- H2O + 1-phosphatidyl-1D-myo-inositol 4-phosphate (1-16:1, 2-18:1) → 2 H+ + phosphate + 1-phosphatidyl-1D-myo-inositol (1-16:1, 2-18:1) in the cytoplasm. PI 4-P phosphatase (1-16:1, 2-18:1), ER membrane, encoded by SAC1. model.S(1281,1839) curated (PR #222)
- H2O + 1-phosphatidyl-1D-myo-inositol 4,5-bisphosphate (1-18:0, 2-18:1) → 2 H+ + phosphate + 1-phosphatidyl-1D-myo-inositol 4-phosphate (1-18:0, 2-18:1) in the cytoplasm. PI 4,5-P2 phosphatase (1-18:0, 2-18:1), ER membrane, encoded by INP54. model.S(1281,1888) curated (PR #222)
- H2O + 1-phosphatidyl-1D-myo-inositol 4-phosphate (1-18:0, 2-18:1) → 2 H+ + phosphate + 1-phosphatidyl-1D-myo-inositol (1-18:0, 2-18:1) in the cytoplasm. PI 4-P phosphatase (1-18:0, 2-18:1), ER membrane, encoded by SAC1. model.S(1281,1840) curated (PR #222)
- H2O + 1-phosphatidyl-1D-myo-inositol 4,5-bisphosphate (1-18:1, 2-18:1) → 2 H+ + phosphate + 1-phosphatidyl-1D-myo-inositol 4-phosphate (1-18:1, 2-18:1) in the cytoplasm. PI 4,5-P2 phosphatase (1-18:1, 2-18:1), ER membrane, encoded by INP54. model.S(1281,1889) curated (PR #222)
- H2O + 1-phosphatidyl-1D-myo-inositol 4-phosphate (1-18:1, 2-18:1) → 2 H+ + phosphate + 1-phosphatidyl-1D-myo-inositol (1-18:1, 2-18:1) in the cytoplasm. PI 4-P phosphatase (1-18:1, 2-18:1), ER membrane, encoded by SAC1. model.S(1281,1841) curated (PR #222)